2702.329 (emmamglass/bacterialvaginosis_interactions): D-Glutamine and D-glutamate metabolism
Organism: Gardnerella vaginalis
3 reactions and 4 genes.
The model file names no subsystems; reactions are grouped by the subsystem or pathway that their identifiers have in BiGG, VMH, KEGG or MetaCyc, so a group may be only a fragment of its pathway.
Gene identifiers with a prefix, such as gvg:HMPREF0421_20475, appear to be sequence matches in KEGG and can belong to other species.

reaction | equation | compartment | EC | gene rule | PMID
rxn02286_c: UDP-N-acetylmuramate:L-alanine ligase (ADP-forming) | UDP-MurNAc + ATP + L-Alanine => UDP-N-acetylmuramoyl-L-alanine + ADP + Phosphate + H+ | cytosol | 6.3.2.8 | gvg:HMPREF0421_20475 | -
rxn02008_c: UDP-N-acetylmuramoyl-L-alanine:D-glutamate ligase(ADP-forming) | D-Glutamate + UDP-N-acetylmuramoyl-L-alanine + ATP => UDP-N-acetylmuramoyl-L-alanyl-D-glutamate + ADP + Phosphate + H+ | cytosol | 6.3.2.9 | teh:GKE56_06805 or gvg:HMPREF0421_20472 | -
rxn00193_c: Glutamate Racemase | L-Glutamate <=> D-Glutamate | cytosol | 5.1.1.3 | gvg:HMPREF0421_20490 | -